AGORA2 Streptococcus agalactiae STIR CD 27: Vitamin B12 metabolism
Organism: Streptococcus agalactiae STIR CD 27
10 reactions.

1. Cobinamide adenyltransferase (CBIAT), EC 2.5.1.17
   ATP + Cobinamide + proton <-> Adenosyl cobinamide + triphosphate(5-)  (cytosol)

2. Adenosyl cobinamide kinase (ADOCBIK), EC 2.7.1.156
   Adenosyl cobinamide + ATP -> Adenosyl cobinamide phosphate + ADP + proton  (cytosol)

3. Adenosyl cobinamide phosphate guanyltransferase (ACBIPGT), EC 2.7.1.156
   Adenosyl cobinamide phosphate + GTP + proton -> Adenosine-GDP-cobinamide + Diphosphate  (cytosol)

4. Adenosylcobalamin 5-phosphate synthase (ADOCBLS), EC 3.1.3.73
   Adenosine-GDP-cobinamide + N1-(alpha-D-ribosyl)-5,6-dimethylbenzimidazole -> Adenosylcobalamin + GMP + proton  (cytosol)

5. Oxygen Independent coproporphyrinogen-III oxidase (CPPPGO2), EC 1.3.99.22
   2 S-Adenosyl-L-methionine + Coproporphyrinogen III -> 2 Carbon dioxide + 2 5-Deoxyadenosine + 2 L-methionine + Protoporphyrinogen IX  (cytosol)

6. protoporphyrinogen oxidase (anaerobic) (PPPGO3), EC 1.3.3.4
   3 Fumarate + Protoporphyrinogen IX -> Protoporphyrin + 3 Succinate  (cytosol)

7. alpha-ribazole 5-phosphate phosphatase (RZ5PP), EC 3.1.3.-
   N1-(5-Phospho-alpha-D-ribosyl)-5,6-dimethylbenzimidazole + Water -> hydrogenphosphate + N1-(alpha-D-ribosyl)-5,6-dimethylbenzimidazole  (cytosol)

8. uroporphyrinogen methyltransferase (UPP3MT), EC 2.1.1.107
   2 S-Adenosyl-L-methionine + Uroporphyrinogen III -> 2 S-Adenosyl-L-homocysteine + dihydrosirohydrochlorin + proton  (cytosol)

9. sirohydrochlorin dehydrogenase (NAD) (SHCHD2), EC 1.3.1.76, 2.1.1.107
   dihydrosirohydrochlorin + Nicotinamide adenine dinucleotide -> proton + Nicotinamide adenine dinucleotide - reduced + sirohydrochlorin  (cytosol)

10. sirohydrochlorin ferrochelatase (SHCHF), EC 2.1.1.107, 1.3.1.76, 4.99.1.4
   Fe2+ + sirohydrochlorin -> 3 proton + Siroheme  (cytosol)